# Cardiolipin Biosynthesis CL(14:0/14:0/i-22:0/i-22:0) (SMP0273729)

Organism: Mus musculus
Category: Metabolite Pathway / Metabolic

## Summary
Cardiolipin (CL) is an important component of the inner mitochondrial membrane where it constitutes about 20% of the total lipid composition. It is essential for the optimal function of numerous enzymes that are involved in mitochondrial energy metabolism (Wikipedia). Cardiolipin biosynthesis occurs mainly in the mitochondria, but there also exists an alternative synthesis route for CDP-diacylglycerol that takes place in the endoplasmic reticulum. This second route may supplement this pathway. All membrane-localized enzymes are coloured dark green in the image. First, dihydroxyacetone phosphate (or glycerone phosphate) from glycolysis is used by the cytosolic enzyme glycerol-3-phosphate dehydrogenase [NAD(+)] to synthesize sn-glycerol 3-phosphate. Second, the mitochondrial outer membrane enzyme glycerol-3-phosphate acyltransferase esterifies an acyl-group to the sn-1 position of sn-glycerol 3-phosphate to form 1-acyl-sn-glycerol 3-phosphate (lysophosphatidic acid or LPA). Third, the enzyme 1-acyl-sn-glycerol-3-phosphate acyltransferase converts LPA into phosphatidic acid (PA or 1,2-diacyl-sn-glycerol 3-phosphate) by esterifying an acyl-group to the sn-2 position of the glycerol backbone. PA is then transferred to the inner mitochondrial membrane to continue cardiolipin synthesis. Fourth, magnesium-dependent phosphatidate cytidylyltransferase catalyzes the conversion of PA into CDP-diacylglycerol. Fifth, CDP-diacylglycerol--glycerol-3-phosphate 3-phosphatidyltransferase synthesizes phosphatidylglycerophosphate (PGP). Sixth, phosphatidylglycerophosphatase and protein-tyrosine phosphatase dephosphorylates PGP to form phosphatidylglycerol (PG). Last, cardiolipin synthase catalyzes the synthesis of cardiolipin by transferring a phosphatidyl group from a second CDP-diacylglycerol to PG. It requires a divalent metal cation cofactor.

## Reactions among these elements
1. Dihydroxyacetone phosphate + NADH => Glycerol 3-phosphate + NAD; enzyme: Glycerol-3-phosphate dehydrogenase [NAD(+)], cytoplasmic (Gpd1)
2. CDP-DG(14:0/14:0) + Glycerol 3-phosphate => PGP(14:0/14:0) + Cytidine monophosphate; enzyme: CDP-diacylglycerol--glycerol-3-phosphate 3-phosphatidyltransferase, mitochondrial
3. Tetradecanoyl-CoA  + Glycerol 3-phosphate => Coenzyme A + LysoPA(14:0/0:0); enzyme: Glycerol-3-phosphate acyltransferase (Gpam), glycerol-3-phosphate acyltransferase
4. LysoPA(14:0/0:0) + Tetradecanoyl-CoA  => Coenzyme A + PA(14:0/14:0); enzyme: 1-Acyl-sn-glycerol-3-phosphate acyltransferase epsilon

## Proteins
Glycerol-3-phosphate dehydrogenase [NAD(+)], cytoplasmic (Gpd1, P13707); Glycerol-3-phosphate dehydrogenase [NAD(+)], cytoplasmic (Gpd1, Q5DTS5); 1-Acyl-sn-glycerol-3-phosphate acyltransferase epsilon (Agpat5, Q9D1E8); 1-acyl-sn-glycerol-3-phosphate acyltransferase epsilon (Agpat5, Q8CGN6); Phosphatidate cytidylyltransferase 2 (Cds2, Q99L43); Phosphatidate cytidylyltransferase 2 (Cds2, Q6NSU1); CDP-diacylglycerol--glycerol-3-phosphate 3-phosphatidyltransferase, mitochondrial (Pgs1, Q8BHF7); CDP-diacylglycerol--glycerol-3-phosphate 3-phosphatidyltransferase, mitochondrial (Pgs1, Q8R4R7); Phosphatidylglycerophosphatase and protein-tyrosine phosphatase 1 (Ptpmt1, Q66GT5); Phosphatidylglycerophosphatase and protein-tyrosine phosphatase 1 (Ptpmt1, Q9D622); Glycerol-3-phosphate acyltransferase; Cardiolipin synthase

## Genes in the diagram
Gpam, Crls1

## Metabolites
CDP-DG(14:0/14:0); CDP-DG(i-22:0/i-22:0); Coenzyme A; Cytidine monophosphate; Cytidine triphosphate; Dihydroxyacetone phosphate; Glycerol 3-phosphate; Hydrogen Ion; LysoPA(14:0/0:0); NAD; NADH; PA(14:0/14:0); PG(16:0/16:0); PGP(14:0/14:0); Phosphate; Pyrophosphate; Tetradecanoyl-CoA ; Water

## References
PMID 3027100, PMID 3755721, PMID 3015943, PMID 1721057, PMID 16682971, PMID 16141072